AGORA2 Salmonella enterica subsp enterica serovar Newport str CVM 21559: O-glycan degradation
Organism: Salmonella enterica subsp enterica serovar Newport str CVM 21559
5 reactions and 4 genes.

1. GD1b synthase
   CMP-N-acetyl-beta-neuraminate(2-) + ganglioside GM1 <=> CMP + GD1b + H+  (cytosol)
   Genes: WP_000348074.1 or SEEN559_RS34775

2. GD2 synthase
   N-Acetyl-D-galactosaminyl-1,4-beta-N-acetylneuraminyl-2,3-alpha-D- galactosyl-1,4-beta-D-glucosylceramide + CMP-N-acetyl-beta-neuraminate(2-) <=> CMP + GD2 + H+  (cytosol)
   Genes: SEEN559_RS34775 or WP_000348074.1

3. GQ1 synthase
   CMP-N-acetyl-beta-neuraminate(2-) + GT1a <=> CMP + GQ1 + H+  (cytosol)
   Genes: SEEN559_RS34775 or WP_000348074.1

4. GT1b synthase
   CMP-N-acetyl-beta-neuraminate(2-) + N-acetylneuraminosyl-D-galactosyl-N-acetyl-D-galactosaminyl-(N-acetylneuraminosyl)-D-galactosyl-D-glucosylceramide dianion <=> CMP + GT1b + H+  (cytosol)
   Genes: WP_000348074.1 or SEEN559_RS34775

5. Sialidase, Cytosol (Neu2)
   GT1b + H2O => N-acetylneuraminate + GD1b  (cytosol)
   Genes: SEEN559_RS36340 or WP_000871555.1

Genes: WP_000348074.1, SEEN559_RS34775, SEEN559_RS36340, WP_000871555.1